Pathway: Metabolic pathways - Vibrio parahaemolyticus UCM-V493 (part 5 of 9)
KEGG pathway vph01100
Organism: Vibrio parahaemolyticus UCM-V493 (Prokaryotes > Bacteria > other Gammaproteobacteria > Vibrio)
The steps and any description are KEGG's general ones. This genome's genes are matched to them by orthology.

Proline degradation, proline => glutamate (module M00970, complete in this genome)
2. (S)-1-Pyrroline-5-carboxylate <=> L-Glutamate 5-semialdehyde. L-Glutamate 5-semialdehyde <=> (S)-1-Pyrroline-5-carboxylate + H2O (R03314). Non-enzymatic.
3. L-Glutamate 5-semialdehyde <=> L-Glutamate. L-Glutamate 5-semialdehyde + NADP+ + H2O <=> L-Glutamate + NADPH + H+ (R13148, EC 1.2.1.88). Catalysed by RHH-type transcriptional regulator, proline utilization regulon repressor / proline dehydrogenase / delta 1-pyrroline-5-carboxylate dehydrogenase: VPUCM_21531.

UDP-GlcA/GalA biosynthesis, UDP-Glc => UDP-GlcA => UDP-GalA (module M00999, complete in this genome)
1. UDP-glucose <=> UDP-glucuronate. UDP-glucose + H2O + 2 NAD+ <=> UDP-glucuronate + 2 NADH + 2 H+ (R00286, EC 1.1.1.22). Catalysed by UDPglucose 6-dehydrogenase: VPUCM_0262.
2. UDP-glucuronate <=> UDP-D-galacturonate (R01385, EC 5.1.3.6). Catalysed by UDP-glucuronate 4-epimerase: VPUCM_2096.

Reductive pentose phosphate cycle (Calvin cycle) (module M00165, partly present)
1. CO2 + D-Ribulose 1,5-bisphosphate <=> 3-Phospho-D-glycerate. Reaction R00024. No gene is listed for this step.
2. 3-Phospho-D-glycerate <=> 3-Phospho-D-glyceroyl phosphate. Reaction R01512 (VPUCM_2682), as in step 4 of module M00003.
3. 3-Phospho-D-glyceroyl phosphate <=> D-Glyceraldehyde 3-phosphate. Reaction R01061 (VPUCM_20446, VPUCM_2245), as in step 5 of module M00003.
4. D-Glyceraldehyde 3-phosphate <=> Glycerone phosphate. Reaction R01015 (VPUCM_0264), as in step 6 of module M00003.
5. D-Glyceraldehyde 3-phosphate + Glycerone phosphate <=> D-Fructose 1,6-bisphosphate. Reaction R01068 (VPUCM_0787, VPUCM_2681), as in step 7 of module M00003.
6. D-Fructose 1,6-bisphosphate <=> D-Fructose 6-phosphate. Reaction R00762 (VPUCM_0269, VPUCM_0336), as in step 8 of module M00003.
7. D-Fructose 6-phosphate + D-Glyceraldehyde 3-phosphate <=> D-Erythrose 4-phosphate + D-Xylulose 5-phosphate. Reaction R01067 (VPUCM_20496, VPUCM_2687), as in step 8 of module M00004.
8. D-Erythrose 4-phosphate + Glycerone phosphate <=> Sedoheptulose 1,7-bisphosphate. Sedoheptulose 1,7-bisphosphate <=> Glycerone phosphate + D-Erythrose 4-phosphate (R01829, EC 4.1.2.13). Catalysed by fructose-bisphosphate aldolase, class II: VPUCM_0787, VPUCM_2681.
9. From the product of step 7: D-Erythrose 4-phosphate + D-Fructose 6-phosphate <=> Sedoheptulose 7-phosphate + D-Glyceraldehyde 3-phosphate. Reaction R08575 (VPUCM_20497), as in step 7 of module M00004.
10. From the product of step 8: Sedoheptulose 1,7-bisphosphate <=> Sedoheptulose 7-phosphate. Reaction R01845. No gene is listed for this step.
11. Sedoheptulose 7-phosphate + D-Glyceraldehyde 3-phosphate <=> D-Ribose 5-phosphate + D-Xylulose 5-phosphate. Reaction R01641 (VPUCM_20496, VPUCM_2687), as in step 6 of module M00004.
12. D-Ribose 5-phosphate <=> D-Ribulose 5-phosphate. Reaction R01056 (VPUCM_2674), as in step 5 of module M00004.
13. From the product of step 11: D-Xylulose 5-phosphate <=> D-Ribulose 5-phosphate. Reaction R01529 (VPUCM_2844), as in step 4 of module M00004.
14. D-Ribulose 5-phosphate <=> D-Ribulose 1,5-bisphosphate. ATP + D-Ribulose 5-phosphate <=> ADP + D-Ribulose 1,5-bisphosphate (R01523, EC 2.7.1.19). Catalysed by phosphoribulokinase: VPUCM_2891.

Glycolysis (Embden-Meyerhof pathway), glucose => pyruvate (module M00001, partly present)
1. alpha-D-Glucose <=> alpha-D-Glucose 6-phosphate. Reaction R01786 or R02189 or R09085. No gene is listed for this step.
2. alpha-D-Glucose 6-phosphate <=> D-Fructose 6-phosphate. Reaction R13199 (VPUCM_2834), as in step 9 of module M00004.
3. D-Fructose 6-phosphate <=> D-Fructose 1,6-bisphosphate. ATP + D-Fructose 6-phosphate <=> ADP + D-Fructose 1,6-bisphosphate (R00756, EC 2.7.1.11). Catalysed by 6-phosphofructokinase 1: VPUCM_2953.
4. D-Fructose 1,6-bisphosphate <=> Glycerone phosphate + D-Glyceraldehyde 3-phosphate. Reaction R01068 (VPUCM_0787, VPUCM_2681), as in step 7 of module M00003.
5. Glycerone phosphate <=> D-Glyceraldehyde 3-phosphate. Reaction R01015 (VPUCM_0264), as in step 6 of module M00003.
6. D-Glyceraldehyde 3-phosphate <=> 3-Phospho-D-glyceroyl phosphate. Reaction R01061 (VPUCM_20446, VPUCM_2245), as in step 5 of module M00003.
7. 3-Phospho-D-glyceroyl phosphate <=> 3-Phospho-D-glycerate. Reaction R01512 (VPUCM_2682), as in step 4 of module M00003.
8. 3-Phospho-D-glycerate <=> 2-Phospho-D-glycerate. Reaction R01518 (VPUCM_2926), as in step 3 of module M00003.
9. 2-Phospho-D-glycerate <=> Phosphoenolpyruvate. Reaction R00658 (VPUCM_2648), as in step 2 of module M00003.
10. Phosphoenolpyruvate <=> Pyruvate. ATP + Pyruvate <=> ADP + Phosphoenolpyruvate (R00200, EC 2.7.1.40). Catalysed by pyruvate kinase: VPUCM_0377, VPUCM_20726, VPUCM_2112.

Reductive citrate cycle (Arnon-Buchanan cycle) (module M00173, partly present)
1. Acetyl-CoA <=> Pyruvate. Reaction R01196 or R10866. No gene is listed for this step.
2. Pyruvate <=> Phosphoenolpyruvate. ATP + Pyruvate + H2O <=> AMP + Phosphoenolpyruvate + Orthophosphate (R00199, EC 2.7.9.2). Catalysed by pyruvate, water dikinase: VPUCM_20356.
3. Phosphoenolpyruvate <=> Oxaloacetate. Orthophosphate + Oxaloacetate <=> H2O + Phosphoenolpyruvate + CO2 (R00345, EC 4.1.1.31). Catalysed by phosphoenolpyruvate carboxylase: VPUCM_2863.
4. Oxaloacetate <=> (S)-Malate. Reaction R00342 (VPUCM_0347), as in step 10 of module M00009.
5. (S)-Malate <=> Fumarate. Reaction R01082 (VPUCM_1335, VPUCM_2971, VPUCM_21136), as in step 9 of module M00009.
6. Fumarate <=> Succinate. Reaction R02164 (VPUCM_2379, VPUCM_2378, VPUCM_2381, VPUCM_2380, VPUCM_2938, VPUCM_2939, VPUCM_2940, VPUCM_2941), as in step 8 of module M00009.
7. Succinate <=> Succinyl-CoA. Reaction R00405 (VPUCM_2374, VPUCM_2375), as in step 7 of module M00009.
8. Succinyl-CoA <=> 2-Oxoglutarate. Reaction R01197. No gene is listed for this step.
9. 2-Oxoglutarate <=> Isocitrate. Reaction R00267 (VPUCM_2197), as in step 3 of module M00009.
10. Isocitrate <=> cis-Aconitate. Reaction R01900 (VPUCM_2585), as in step 2 of module M00009.
11. cis-Aconitate <=> Citrate. Reaction R01325 (VPUCM_2585), as in step 2 of module M00009.
12. Citrate <=> (3S)-Citryl-CoA. Reaction R01322. No gene is listed for this step.
13. (3S)-Citryl-CoA <=> Oxaloacetate + Acetyl-CoA. Reaction R00354. No gene is listed for this step.

Pimeloyl-ACP biosynthesis, BioC-BioH pathway, malonyl-ACP => pimeloyl-ACP (module M00572, partly present)
1. Malonyl-[acyl-carrier protein] <=> Malonyl-[acp] methyl ester. S-Adenosyl-L-methionine + Malonyl-[acyl-carrier protein] <=> S-Adenosyl-L-homocysteine + Malonyl-[acp] methyl ester (R09543, EC 2.1.1.197). Catalysed by malonyl-CoA O-methyltransferase: VPUCM_1193.
2. Malonyl-[acp] methyl ester <=> 3-Ketoglutaryl-[acp] methyl ester. Malonyl-[acp] methyl ester + Malonyl-[acyl-carrier protein] <=> 3-Ketoglutaryl-[acp] methyl ester + CO2 + Acyl-carrier protein (R10115, EC 2.3.1.179, 2.3.1.41). Catalysed by 3-oxoacyl-[acyl-carrier-protein] synthase I: VPUCM_0985, VPUCM_2283; 3-oxoacyl-[acyl-carrier-protein] synthase II: VPUCM_0982, VPUCM_2123.
3. 3-Ketoglutaryl-[acp] methyl ester <=> 3-Hydroxyglutaryl-[acp] methyl ester. 3-Ketoglutaryl-[acp] methyl ester + NADPH + H+ <=> 3-Hydroxyglutaryl-[acp] methyl ester + NADP+ (R10116, EC 1.1.1.100). Catalysed by 3-oxoacyl-[acyl-carrier protein] reductase: VPUCM_0983, VPUCM_20387, VPUCM_20561, VPUCM_21016, VPUCM_2125.
4. 3-Hydroxyglutaryl-[acp] methyl ester <=> Enoylglutaryl-[acp] methyl ester. 3-Hydroxyglutaryl-[acp] methyl ester <=> Enoylglutaryl-[acp] methyl ester + H2O (R10117, EC 4.2.1.59). Catalysed by 3-hydroxyacyl-[acyl-carrier-protein] dehydratase: VPUCM_0930.
5. Enoylglutaryl-[acp] methyl ester <=> Glutaryl-[acp] methyl ester. Reaction R10118. No gene is listed for this step.
6. Glutaryl-[acp] methyl ester <=> 3-Ketopimeloyl-[acp] methyl ester. Glutaryl-[acp] methyl ester + Malonyl-[acyl-carrier protein] <=> 3-Ketopimeloyl-[acp] methyl ester + CO2 + Acyl-carrier protein (R10119, EC 2.3.1.179, 2.3.1.41). Catalysed by 3-oxoacyl-[acyl-carrier-protein] synthase I: VPUCM_0985, VPUCM_2283; 3-oxoacyl-[acyl-carrier-protein] synthase II: VPUCM_0982, VPUCM_2123.
7. 3-Ketopimeloyl-[acp] methyl ester <=> 3-Hydroxypimeloyl-[acp] methyl ester. 3-Ketopimeloyl-[acp] methyl ester + NADPH + H+ <=> 3-Hydroxypimeloyl-[acp] methyl ester + NADP+ (R10120, EC 1.1.1.100). Catalysed by 3-oxoacyl-[acyl-carrier protein] reductase: VPUCM_0983, VPUCM_20387, VPUCM_20561, VPUCM_21016, VPUCM_2125.
8. 3-Hydroxypimeloyl-[acp] methyl ester <=> Enoylpimeloyl-[acp] methyl ester. 3-Hydroxypimeloyl-[acp] methyl ester <=> Enoylpimeloyl-[acp] methyl ester + H2O (R10121, EC 4.2.1.59). Catalysed by 3-hydroxyacyl-[acyl-carrier-protein] dehydratase: VPUCM_0930.
9. Enoylpimeloyl-[acp] methyl ester <=> Pimeloyl-[acyl-carrier protein] methyl ester. Reaction R10122. No gene is listed for this step.
10. Pimeloyl-[acyl-carrier protein] methyl ester <=> Pimeloyl-[acyl-carrier protein]. Pimeloyl-[acyl-carrier protein] methyl ester + H2O <=> Pimeloyl-[acyl-carrier protein] + Methanol (R09725, EC 3.1.1.85). Catalysed by pimeloyl-[acyl-carrier protein] methyl ester esterase: VPUCM_0143.

Formaldehyde assimilation, serine pathway (module M00346, partly present)
1. Glycine <=> L-Serine. Reaction R00945 (VPUCM_20706, VPUCM_2507), as in step 1 of module M00140.
2. L-Serine <=> Hydroxypyruvate. L-Serine + Glyoxylate <=> Hydroxypyruvate + Glycine (R00588, EC 2.6.1.45). Catalysed by alanine-glyoxylate transaminase / serine-glyoxylate transaminase / serine-pyruvate transaminase: VPUCM_2817.
3. Hydroxypyruvate <=> D-Glycerate. D-Glycerate + NAD+ <=> Hydroxypyruvate + NADH + H+ (R01388, EC 1.1.1.29). Catalysed by glycerate dehydrogenase: VPUCM_2778.
4. D-Glycerate <=> 2-Phospho-D-glycerate. D-Glycerate + ATP <=> 2-Phospho-D-glycerate + ADP (R08572, EC 2.7.1.165). Catalysed by glycerate 2-kinase: VPUCM_20112.
5. 2-Phospho-D-glycerate <=> Phosphoenolpyruvate. Reaction R00658 (VPUCM_2648), as in step 2 of module M00003.
6. Phosphoenolpyruvate <=> Oxaloacetate. Reaction R00345 (VPUCM_2863), as in step 3 of module M00173.
7. Oxaloacetate <=> (S)-Malate. Reaction R00342 (VPUCM_0347), as in step 10 of module M00009.
8. (S)-Malate <=> L-Malyl-CoA. Reaction R01256. No gene is listed for this step.
9. L-Malyl-CoA <=> Glyoxylate. Reaction R00473. No gene is listed for this step.
10. Glyoxylate <=> Glycine. Reaction R00588 (VPUCM_2817), as in step 2 of module M00346.

Photorespiration (module M00532, partly present)
1. D-Ribulose 1,5-bisphosphate <=> 2-Phosphoglycolate + 3-Phospho-D-glycerate. Reaction R03140. No gene is listed for this step.
2. 2-Phosphoglycolate <=> Glycolate. 2-Phosphoglycolate + H2O <=> Glycolate + Orthophosphate (R01334, EC 3.1.3.18). Catalysed by phosphoglycolate phosphatase: VPUCM_2902.
3. Glycolate + Oxygen <=> Glyoxylate + Hydrogen peroxide. Reaction R00475. No gene is listed for this step.
4. Hydrogen peroxide => Oxygen. 2 Hydrogen peroxide <=> Oxygen + 2 H2O (R00009, EC 1.11.1.6). Catalysed by catalase: VPUCM_20292, VPUCM_21252.
5. From the product of step 3: Glyoxylate + L-Glutamate <=> 2-Oxoglutarate + Glycine. Glycine + 2-Oxoglutarate <=> Glyoxylate + L-Glutamate (R00372, EC 2.6.1.44, 2.6.1.-). Catalysed by alanine-glyoxylate transaminase / serine-glyoxylate transaminase / serine-pyruvate transaminase: VPUCM_2817; 2-aminoadipate transaminase: VPUCM_20379.
- Alternative to step 5: Glyoxylate <=> Glycine. L-Alanine + Glyoxylate <=> Pyruvate + Glycine (R00369, EC 2.6.1.44, 2.6.1.-). Catalysed by alanine-glyoxylate transaminase / serine-glyoxylate transaminase / serine-pyruvate transaminase: VPUCM_2817; 2-aminoadipate transaminase: VPUCM_20379.
6. Glycine <=> L-Serine. Reaction R00945 (VPUCM_20706, VPUCM_2507), as in step 1 of module M00140.
7. L-Serine + Glyoxylate <=> Hydroxypyruvate + Glycine. Reaction R00588 (VPUCM_2817), as in step 2 of module M00346.
8. Hydroxypyruvate <=> D-Glycerate. Reaction R01388 (VPUCM_2778), as in step 3 of module M00346.
9. D-Glycerate <=> 3-Phospho-D-glycerate. Reaction R01514. No gene is listed for this step.
10. From the product of step 7: Glycine <=> Ammonia. Reaction R01221 (VPUCM_20704, VPUCM_2603, VPUCM_20708, VPUCM_20705), as in step 4 of module M00621.

Siroheme biosynthesis, glutamyl-tRNA => siroheme (module M00846, partly present)
1. L-Glutamyl-tRNA(Glu) <=> (S)-4-Amino-5-oxopentanoate. Reaction R04109 (VPUCM_2481), as in step 2 of module M00121.
2. (S)-4-Amino-5-oxopentanoate <=> 5-Aminolevulinate. Reaction R02272 (VPUCM_2563), as in step 3 of module M00121.
3. 5-Aminolevulinate <=> Porphobilinogen. Reaction R00036 (VPUCM_0099), as in step 4 of module M00121.
4. Porphobilinogen <=> Hydroxymethylbilane. Reaction R00084 (VPUCM_3072), as in step 5 of module M00121.
5. Hydroxymethylbilane <=> Uroporphyrinogen III. Reaction R03165 (VPUCM_3073), as in step 6 of module M00121.
6. Uroporphyrinogen III <=> Precorrin 2. 2 S-Adenosyl-L-methionine + Uroporphyrinogen III <=> 2 S-Adenosyl-L-homocysteine + Precorrin 2 (R03194, EC 2.1.1.107). Catalysed by uroporphyrin-III C-methyltransferase: VPUCM_0317, VPUCM_20869, VPUCM_20970; uroporphyrin-III C-methyltransferase: VPUCM_3074.
7. Precorrin 2 <=> Sirohydrochlorin. Precorrin 2 + NAD+ <=> Sirohydrochlorin + NADH + H+ (R03947, EC 1.3.1.76). Catalysed by precorrin-2 dehydrogenase: VPUCM_1695.
8. Sirohydrochlorin <=> Siroheme. Reaction R02864. No gene is listed for this step.

CMP-8eLeg5Ac7Ac biosynthesis, UDP-GlcNAc => CMP-8eLeg5Ac7Ac (module M01008, partly present)
1. UDP-N-acetyl-alpha-D-glucosamine <=> UDP-2-acetamido-2,6-dideoxy-beta-L-arabino-hexos-4-ulose. UDP-N-acetyl-alpha-D-glucosamine <=> UDP-2-acetamido-2,6-dideoxy-beta-L-arabino-hexos-4-ulose + H2O (R09697, EC 4.2.1.115). Catalysed by UDP-N-acetylglucosamine 4,6-dehydratase: VPUCM_0200.
2. UDP-2-acetamido-2,6-dideoxy-beta-L-arabino-hexos-4-ulose <=> UDP-4-amino-4,6-dideoxy-N-acetyl-beta-L-idosamine. UDP-2-acetamido-2,6-dideoxy-beta-L-arabino-hexos-4-ulose + L-Glutamate <=> UDP-4-amino-4,6-dideoxy-N-acetyl-beta-L-idosamine + 2-Oxoglutarate (R12606, EC 2.6.1.-). Catalysed by UDP-4-amino-4,6-dideoxy-N-acetyl-beta-L-idosamine transaminase / UDP-N-acetylbacillosamine transaminase: VPUCM_0201.
3. UDP-4-amino-4,6-dideoxy-N-acetyl-beta-L-idosamine <=> UDP-2,4-diacetamido-2,4,6-trideoxy-beta-L-idose. UDP-4-amino-4,6-dideoxy-N-acetyl-beta-L-idosamine + Acetyl-CoA <=> UDP-2,4-diacetamido-2,4,6-trideoxy-beta-L-idose + CoA (R12561, EC 2.3.1.-). Catalysed by UDP-4-amino-4,6-dideoxy-N-acetyl-beta-L-idosamine acetyltransferase: VPUCM_0204.
4. UDP-2,4-diacetamido-2,4,6-trideoxy-beta-L-idose <=> UDP-2,4-diacetamido-2,4,6-trideoxy-beta-L-gulose (R12563, EC 5.1.3.-). Catalysed by UDP-2,4-diacetamido-2,4,6-trideoxy-beta-L-idose 2-epimerase: VPUCM_0202.
5. UDP-2,4-diacetamido-2,4,6-trideoxy-beta-L-gulose <=> 2,4-Diacetamido-2,4,6-trideoxy-beta-L-gulose. UDP-2,4-diacetamido-2,4,6-trideoxy-beta-L-gulose + H2O <=> 2,4-Diacetamido-2,4,6-trideoxy-beta-L-gulose + UDP (R12564, EC 3.6.1.-). Catalysed by UDP-2,4-diacetamido-2,4,6-trideoxy-beta-L-gulopyranose hydrolase / UDP-2-acetamido-4-(D-alanylamino)-2,4,6-trideoxy-alpha-D-mannopyranose hydrolase: VPUCM_0205.
6. 2,4-Diacetamido-2,4,6-trideoxy-beta-L-gulose <=> 5,7-Diacetamido-3,5,7,9-tetradeoxy-L-glycero-D-galacto-non-2-ulosonic acid. 2,4-Diacetamido-2,4,6-trideoxy-beta-L-gulose + Phosphoenolpyruvate + H2O <=> 5,7-Diacetamido-3,5,7,9-tetradeoxy-L-glycero-D-galacto-non-2-ulosonic acid + Orthophosphate (R12565, EC 2.5.1.-). Catalysed by 2,4-diacetamido-2,4,6-trideoxy-beta-L-gulose transferase: VPUCM_0203.
7. 5,7-Diacetamido-3,5,7,9-tetradeoxy-L-glycero-D-galacto-non-2-ulosonic acid <=> CMP-5,7-diacetamido-3,5,7,9-tetradeoxy-L-glycero-D-galacto-non-2-ulosonic acid. Reaction R12568. No gene is listed for this step.

Pantothenate biosynthesis, valine/L-aspartate => pantothenate (module M00119, partly present)
1. L-Valine <=> 3-Methyl-2-oxobutanoic acid. Reaction R01214 (VPUCM_3142), as in step 5 of module M00019.
2. 3-Methyl-2-oxobutanoic acid <=> 2-Dehydropantoate. 5,10-Methylenetetrahydrofolate + 3-Methyl-2-oxobutanoic acid + H2O <=> Tetrahydrofolate + 2-Dehydropantoate (R01226, EC 2.1.2.11). Catalysed by 3-methyl-2-oxobutanoate hydroxymethyltransferase: VPUCM_2594.
3. 2-Dehydropantoate <=> (R)-Pantoate. (R)-Pantoate + NADP+ <=> 2-Dehydropantoate + NADPH + H+ (R02472, EC 1.1.1.169). Catalysed by 2-dehydropantoate 2-reductase: VPUCM_0876.
4. New starting compound: L-Aspartate <=> beta-Alanine. L-Aspartate <=> beta-Alanine + CO2 (R00489, EC 4.1.1.11). Catalysed by aspartate 1-decarboxylase: VPUCM_1981.
5. (R)-Pantoate + beta-Alanine <=> Pantothenate. ATP + (R)-Pantoate + beta-Alanine <=> AMP + Diphosphate + Pantothenate (R02473, EC 6.3.2.1). Catalysed by pantoate--beta-alanine ligase: VPUCM_2595.

Pyrimidine deoxyribonucleotide biosynthesis, UDP => dTTP (module M00938, partly present)
1. UDP <=> dUDP. Reaction R02018 (VPUCM_1284, VPUCM_1283), as in step 7 of module M00053.
2. dUDP <=> dUTP. Reaction R02331 (VPUCM_0589), as in step 8 of module M00053.
3. dUTP <=> dUMP. Reaction R02100. No gene is listed for this step.
4. dUMP <=> dTMP. dUMP + 5,10-Methylenetetrahydrofolate <=> Dihydrofolate + dTMP (R02101, EC 2.1.1.45). Catalysed by thymidylate synthase: VPUCM_0514.
5. dTMP <=> dTDP. ATP + dTMP <=> ADP + dTDP (R02094, EC 2.7.4.9). Catalysed by dTMP kinase: VPUCM_2120.
6. dTDP <=> dTTP. ATP + dTDP <=> ADP + dTTP (R02093, EC 2.7.4.6). Catalysed by nucleoside-diphosphate kinase: VPUCM_0589.

GABA biosynthesis, prokaryotes, putrescine => GABA (module M00136, partly present)
1. Putrescine <=> gamma-L-Glutamylputrescine. ATP + L-Glutamate + Putrescine <=> ADP + Orthophosphate + gamma-L-Glutamylputrescine (R07414, EC 6.3.1.11). Catalysed by gamma-glutamylputrescine synthase: VPUCM_1860.
2. gamma-L-Glutamylputrescine <=> gamma-Glutamyl-gamma-aminobutyraldehyde. gamma-L-Glutamylputrescine + H2O + Oxygen <=> gamma-Glutamyl-gamma-aminobutyraldehyde + Ammonia + Hydrogen peroxide (R07415, EC 1.4.3.-). Catalysed by gamma-glutamylputrescine oxidase: VPUCM_1856.
3. gamma-Glutamyl-gamma-aminobutyraldehyde <=> 4-(L-gamma-Glutamylamino)butanoate. gamma-Glutamyl-gamma-aminobutyraldehyde + NAD+ + H2O <=> 4-(L-gamma-Glutamylamino)butanoate + NADH + H+ (R07417, EC 1.2.1.99). Catalysed by 4-(gamma-glutamylamino)butanal dehydrogenase: VPUCM_1857. Alternatively: gamma-Glutamyl-gamma-aminobutyraldehyde + NADP+ + H2O <=> 4-(L-gamma-Glutamylamino)butanoate + NADPH + H+ (R07418, EC 1.2.1.99). Catalysed by 4-(gamma-glutamylamino)butanal dehydrogenase: VPUCM_1857.
4. 4-(L-gamma-Glutamylamino)butanoate <=> 4-Aminobutanoate. Reaction R07419. No gene is listed for this step.

Lysine degradation, bacteria, L-lysine => succinate (module M00956, partly present)
1. L-Lysine <=> Cadaverine. L-Lysine <=> Cadaverine + CO2 (R00462, EC 4.1.1.18). Catalysed by lysine decarboxylase: VPUCM_2987.
2. Cadaverine <=> 5-Aminopentanal. Reaction R12214. No gene is listed for this step.
3. 5-Aminopentanal <=> 5-Aminopentanoate. Reaction R12215. No gene is listed for this step.
4. 5-Aminopentanoate <=> 5-Oxopentanoate. 5-Aminopentanoate + 2-Oxoglutarate <=> 5-Oxopentanoate + L-Glutamate (R02274, EC 2.6.1.48). Catalysed by 4-aminobutyrate aminotransferase / (S)-3-amino-2-methylpropionate transaminase / 5-aminovalerate transaminase: VPUCM_1852.
5. 5-Oxopentanoate <=> Glutarate. 5-Oxopentanoate + NAD+ + H2O <=> Glutarate + NADH + H+ (R02401, EC 1.2.1.20). Catalysed by succinate-semialdehyde dehydrogenase / glutarate-semialdehyde dehydrogenase: VPUCM_1853, VPUCM_2712.
6. Glutarate + 2-Oxoglutarate <=> (S)-2-Hydroxyglutarate + Succinate. Reaction R12216. No gene is listed for this step.
7. (S)-2-Hydroxyglutarate <=> 2-Oxoglutarate. (S)-2-Hydroxyglutarate + Quinone <=> 2-Oxoglutarate + Hydroquinone (R12217, EC 1.1.5.13). Catalysed by (S)-2-hydroxyglutarate dehydrogenase: VPUCM_20183.

Adenine ribonucleotide degradation, AMP => Urate (module M00958, partly present)
1. AMP <=> IMP. Reaction R00181. No gene is listed for this step.
2. IMP <=> Inosine. IMP + H2O <=> Inosine + Orthophosphate (R01126, EC 3.1.3.5). Catalysed by 5'-nucleotidase: VPUCM_20756; 5'/3'-nucleotidase: VPUCM_2643; 5'-nucleotidase / UDP-sugar diphosphatase: VPUCM_2010, VPUCM_2475.
3. From the substrate of step 1: AMP <=> Adenosine. AMP + H2O <=> Adenosine + Orthophosphate (R00183, EC 3.1.3.5). Catalysed by 5'-nucleotidase: VPUCM_20756; 5'/3'-nucleotidase: VPUCM_2643; 5'-nucleotidase / UDP-sugar diphosphatase: VPUCM_2010, VPUCM_2475.
4. Adenosine <=> Inosine. Adenosine + H2O <=> Inosine + Ammonia (R01560, EC 3.5.4.4). Catalysed by adenosine deaminase: VPUCM_0110; purine-nucleoside/S-methyl-5'-thioadenosine phosphorylase / adenosine deaminase: VPUCM_0547.
5. Inosine <=> Hypoxanthine. Inosine + Orthophosphate <=> Hypoxanthine + alpha-D-Ribose 1-phosphate (R01863, EC 2.4.2.1). Catalysed by purine-nucleoside phosphorylase: VPUCM_0063; purine-nucleoside phosphorylase: VPUCM_0810, VPUCM_21306; purine-nucleoside/S-methyl-5'-thioadenosine phosphorylase / adenosine deaminase: VPUCM_0547; purine/pyrimidine-nucleoside phosphorylase: VPUCM_20051.
6. Hypoxanthine <=> Xanthine. Reaction R01768 or R01769. No gene is listed for this step.
7. Xanthine <=> Urate. Reaction R02103 or R02107. No gene is listed for this step.

GABA (gamma-Aminobutyrate) shunt (module M00027, partly present)
1. L-Glutamate <=> 4-Aminobutanoate. Reaction R00261. No gene is listed for this step.
2. 4-Aminobutanoate <=> Succinate semialdehyde. 4-Aminobutanoate + 2-Oxoglutarate <=> Succinate semialdehyde + L-Glutamate (R01648, EC 2.6.1.19). Catalysed by 4-aminobutyrate aminotransferase / (S)-3-amino-2-methylpropionate transaminase / 5-aminovalerate transaminase: VPUCM_1852.
3. Succinate semialdehyde <=> Succinate. Succinate semialdehyde + NAD+ + H2O <=> Succinate + NADH + H+ (R00713, EC 1.2.1.16). Catalysed by succinate-semialdehyde dehydrogenase / glutarate-semialdehyde dehydrogenase: VPUCM_1853, VPUCM_2712. Alternatively: Succinate semialdehyde + NADP+ + H2O <=> Succinate + NADPH + H+ (R00714, EC 1.2.1.16, 1.2.1.79). Catalysed by succinate-semialdehyde dehydrogenase / glutarate-semialdehyde dehydrogenase: VPUCM_1853, VPUCM_2712.

CMP-KDO biosynthesis, ribulose-5P => CMP-KDO (module M00063, partly present)
1. D-Ribulose 5-phosphate <=> D-Arabinose 5-phosphate. D-Arabinose 5-phosphate <=> D-Ribulose 5-phosphate (R01530, EC 5.3.1.13). Catalysed by arabinose-5-phosphate isomerase: VPUCM_0250, VPUCM_2766.
2. D-Arabinose 5-phosphate <=> 3-Deoxy-D-manno-octulosonate 8-phosphate. 3-Deoxy-D-manno-octulosonate 8-phosphate + Orthophosphate <=> Phosphoenolpyruvate + D-Arabinose 5-phosphate + H2O (R03254, EC 2.5.1.55). Catalysed by 2-dehydro-3-deoxyphosphooctonate aldolase (KDO 8-P synthase): VPUCM_0248, VPUCM_2476.
3. 3-Deoxy-D-manno-octulosonate 8-phosphate <=> 3-Deoxy-D-manno-octulosonate. Reaction R03350. No gene is listed for this step.
4. 3-Deoxy-D-manno-octulosonate <=> CMP-3-deoxy-D-manno-octulosonate. CTP + 3-Deoxy-D-manno-octulosonate <=> Diphosphate + CMP-3-deoxy-D-manno-octulosonate (R03351, EC 2.7.7.38). Catalysed by 3-deoxy-manno-octulosonate cytidylyltransferase (CMP-KDO synthetase): VPUCM_0249, VPUCM_1098.

Isoleucine biosynthesis, pyruvate => 2-oxobutanoate (module M00535, partly present)
1. Pyruvate <=> (R)-2-Methylmalate. Reaction R07399. No gene is listed for this step.
2. (R)-2-Methylmalate <=> 2-Methylmaleate. (R)-2-Methylmalate <=> 2-Methylmaleate + H2O (R03896, EC 4.2.1.35). Catalysed by 3-isopropylmalate/(R)-2-methylmalate dehydratase large subunit: VPUCM_0365; 3-isopropylmalate/(R)-2-methylmalate dehydratase small subunit: VPUCM_0364.
3. 2-Methylmaleate <=> D-erythro-3-Methylmalate. 2-Methylmaleate + H2O <=> D-erythro-3-Methylmalate (R03898, EC 4.2.1.35). Catalysed by 3-isopropylmalate/(R)-2-methylmalate dehydratase large subunit: VPUCM_0365; 3-isopropylmalate/(R)-2-methylmalate dehydratase small subunit: VPUCM_0364.
4. D-erythro-3-Methylmalate <=> 2-Oxobutanoate. 2-Oxobutanoate + CO2 + NADH + H+ <=> D-erythro-3-Methylmalate + NAD+ (R00994, EC 1.1.1.85). Catalysed by 3-isopropylmalate dehydrogenase: VPUCM_0366.

Cysteine biosynthesis, methionine => cysteine (module M00609, partly present)
1. L-Methionine <=> S-Adenosyl-L-methionine. Orthophosphate + Diphosphate + S-Adenosyl-L-methionine <=> ATP + L-Methionine + H2O (R00177, EC 2.5.1.6). Catalysed by S-adenosylmethionine synthetase: VPUCM_2688.
2. S-Adenosyl-L-methionine <=> S-Adenosyl-L-homocysteine. Reaction R10404. No gene is listed for this step.
3. S-Adenosyl-L-homocysteine <=> S-Ribosyl-L-homocysteine. S-Adenosyl-L-homocysteine + H2O <=> S-Ribosyl-L-homocysteine + Adenine (R00194, EC 3.2.2.9). Catalysed by adenosylhomocysteine nucleosidase: VPUCM_0471, VPUCM_20588.
4. S-Ribosyl-L-homocysteine <=> L-Homocysteine. S-Ribosyl-L-homocysteine <=> (S)-4,5-Dihydroxypentane-2,3-dione + L-Homocysteine (R01291, EC 4.4.1.21). Catalysed by S-ribosylhomocysteine lyase: VPUCM_2623.
5. L-Homocysteine <=> L-Cystathionine. Reaction R10305. No gene is listed for this step.
6. L-Cystathionine <=> L-Cysteine. Reaction R01001. No gene is listed for this step.

Arginine succinyltransferase pathway, arginine => glutamate (module M00879, partly present)
1. L-Arginine <=> N2-Succinyl-L-arginine. Succinyl-CoA + L-Arginine <=> CoA + N2-Succinyl-L-arginine (R00832, EC 2.3.1.109). Catalysed by arginine N-succinyltransferase: VPUCM_2895.
2. N2-Succinyl-L-arginine <=> N2-Succinyl-L-ornithine. Reaction R04189. No gene is listed for this step.
3. N2-Succinyl-L-ornithine <=> N-Succinyl-L-glutamate 5-semialdehyde. Reaction R04217. No gene is listed for this step.
4. N-Succinyl-L-glutamate 5-semialdehyde <=> N-Succinyl-L-glutamate. N-Succinyl-L-glutamate 5-semialdehyde + NAD+ + H2O <=> N-Succinyl-L-glutamate + NADH + H+ (R05049, EC 1.2.1.71). Catalysed by succinylglutamic semialdehyde dehydrogenase: VPUCM_2894.
5. N-Succinyl-L-glutamate <=> L-Glutamate. N-Succinyl-L-glutamate + H2O <=> L-Glutamate + Succinate (R00411, EC 3.5.1.96). Catalysed by succinylglutamate desuccinylase: VPUCM_1908.

Polyamine biosynthesis, arginine => agmatine => putrescine => spermidine (module M00133, partly present)
1. L-Arginine <=> Agmatine. L-Arginine <=> Agmatine + CO2 (R00566, EC 4.1.1.19). Catalysed by arginine decarboxylase: VPUCM_20165.
2. Agmatine <=> Putrescine. Agmatine + H2O <=> Putrescine + Urea (R01157, EC 3.5.3.11). Catalysed by agmatinase: VPUCM_20164.
3. New starting compound: S-Adenosyl-L-methionine <=> S-Adenosylmethioninamine. Reaction R00178. No gene is listed for this step.
4. S-Adenosylmethioninamine + Putrescine <=> Spermidine. Reaction R01920. No gene is listed for this step.

Acylglycerol degradation (module M00098, partly present)
1. Triacylglycerol <=> 1,2-Diacyl-sn-glycerol. Triacylglycerol + H2O <=> 1,2-Diacyl-sn-glycerol + Fatty acid (R02250, EC 3.1.1.3). Catalysed by triacylglycerol lipase: VPUCM_0639, VPUCM_2034.
2. 1,2-Diacyl-sn-glycerol <=> 1-Acylglycerol. 1,2-Diacyl-sn-glycerol + H2O <=> 1-Acylglycerol + Fatty acid (R02687, EC 3.1.1.3). Catalysed by triacylglycerol lipase: VPUCM_0639, VPUCM_2034.
3. 1-Acylglycerol <=> Glycerol. Reaction R01351. No gene is listed for this step.

Guanine ribonucleotide degradation, GMP => Urate (module M00959, partly present)
1. GMP <=> Guanosine. GMP + H2O <=> Guanosine + Orthophosphate (R01227, EC 3.1.3.5). Catalysed by 5'-nucleotidase: VPUCM_20756; 5'/3'-nucleotidase: VPUCM_2643; 5'-nucleotidase / UDP-sugar diphosphatase: VPUCM_2010, VPUCM_2475.
2. Guanosine <=> Guanine. Guanosine + Orthophosphate <=> Guanine + alpha-D-Ribose 1-phosphate (R02147, EC 2.4.2.1). Catalysed by purine-nucleoside phosphorylase: VPUCM_0063; purine-nucleoside phosphorylase: VPUCM_0810, VPUCM_21306; purine-nucleoside/S-methyl-5'-thioadenosine phosphorylase / adenosine deaminase: VPUCM_0547; purine/pyrimidine-nucleoside phosphorylase: VPUCM_20051.
3. Guanine <=> Xanthine. Reaction R01676. No gene is listed for this step.
4. Xanthine <=> Urate. Reaction R02103 or R02107. No gene is listed for this step.

GDP-DDmanHep biosynthesis, sedoheptulose-7P => GDP-DDmanHep (module M01028, partly present)
1. Sedoheptulose 7-phosphate <=> D-glycero-alpha-D-manno-Heptose 7-phosphate (R09769, EC 5.3.1.28). Catalysed by D-sedoheptulose 7-phosphate isomerase: VPUCM_0952.
2. D-glycero-alpha-D-manno-Heptose 7-phosphate <=> D-glycero-alpha-D-manno-Heptose 1,7-bisphosphate. Reaction R09770. No gene is listed for this step.
3. D-glycero-alpha-D-manno-Heptose 1,7-bisphosphate <=> D-glycero-alpha-D-manno-Heptose 1-phosphate. D-glycero-alpha-D-manno-Heptose 1,7-bisphosphate + H2O <=> D-glycero-alpha-D-manno-Heptose 1-phosphate + Orthophosphate (R09771, EC 3.1.3.83). Catalysed by D-glycero-D-manno-heptose 1,7-bisphosphate phosphatase: VPUCM_2514.
4. D-glycero-alpha-D-manno-Heptose 1-phosphate <=> GDP-D-glycero-alpha-D-manno-heptose. Reaction R09772. No gene is listed for this step.

GDP-Man biosynthesis, Fru-6P => GDP-Man (module M01000, partly present)
1. D-Fructose 6-phosphate <=> D-Mannose 6-phosphate. D-Mannose 6-phosphate <=> D-Fructose 6-phosphate (R00772, EC 5.3.1.8). Catalysed by mannose-6-phosphate isomerase: VPUCM_20852, VPUCM_21259.
2. D-Mannose 6-phosphate <=> D-Mannose 1-phosphate (R01818, EC 5.4.2.8). Catalysed by phosphomannomutase: VPUCM_21107.
3. D-Mannose 1-phosphate <=> GDP-mannose. Reaction R00885. No gene is listed for this step.
